One subsystem of Lactobacillus taiwanensis strain 601b (Tjmoutinho/Lactobacillus), a genome-scale metabolic model of Lactobacillus taiwanensis: 8 reactions and 7 genes.
The model file names no subsystems; reactions are grouped by the subsystem or pathway that their identifiers have in BiGG, VMH, KEGG or MetaCyc, so a group may be only a fragment of its pathway.

1. sn-Glycero-3-phosphocholine glycerophosphohydrolase, EC 3.1.4.2, 3.1.4.46
   H2O + Glycerophosphocholine → H+ + Glycerol-3-phosphate + Choline  (cytosol)
   Genes: 508451_._9_._peg_._1087 or 508451_._9_._peg_._2176

2. sn-Glycerol-3-phosphate:NADP+ 2-oxidoreductase, EC 1.1.1.94
   NADP + Glycerol-3-phosphate ⇌ NADPH + H+ + Glycerone-phosphate  (cytosol)
   Genes: 508451_._9_._peg_._1343 or 508451_._9_._peg_._1343

3. sn-Glycerol-3-phosphate:NAD+ 2-oxidoreductase, EC 1.1.1.8, 1.1.1.94
   NAD + Glycerol-3-phosphate ⇌ NADH + H+ + Glycerone-phosphate  (cytosol)
   Genes: 508451_._9_._peg_._1343 or 508451_._9_._peg_._1343

4. sn-Glycero-3-phosphoethanolamine glycerophosphohydrolase, EC 3.1.4.2, 3.1.4.46
   H2O + Glycerophosphoethanolamine ⇌ H+ + Glycerol-3-phosphate + Aminoethanol  (cytosol)
   Genes: 508451_._9_._peg_._1087 or 508451_._9_._peg_._2176

5. CTP:sn-glycerol-3-phosphate cytidylyltransferase, EC 2.7.7.39
   CTP + Glycerol-3-phosphate ⇌ PPi + CDPglycerol  (cytosol)
   Genes: 508451_._9_._peg_._836

6. ethanolamine ammonia-lyase (acetaldehyde-forming), EC 4.3.1.7
   Aminoethanol ⇌ NH3 + Acetaldehyde  (cytosol)
   Genes: 508451_._9_._peg_._968

7. ATP:choline phosphotransferase, EC 2.7.1.32
   ATP + Choline ⇌ ADP + H+ + Phosphocholine  (cytosol)
   Genes: 508451_._9_._peg_._83

8. CTP:ethanolamine-phosphate cytidylyltransferase, EC 2.7.7.14
   CTP + Phosphoethanolamine ⇌ PPi + CDPethanolamine  (cytosol)
   Genes: 508451_._9_._peg_._171

Genes: 508451_._9_._peg_._968, 508451_._9_._peg_._1343, 508451_._9_._peg_._1087, 508451_._9_._peg_._2176, 508451_._9_._peg_._171, 508451_._9_._peg_._83, 508451_._9_._peg_._836

Subsystem: Glycerophospholipid metabolism